One subsystem of E. coli iJR904 (bioasp/meneco-pp), a genome-scale metabolic model of an organism or community that the file does not name: 14 reactions.
The model file names no subsystems; reactions are grouped by the subsystem or pathway that their identifiers have in BiGG, VMH, KEGG or MetaCyc, so a group may be only a fragment of its pathway.

1. Chorismate synthase, EC 4.2.3.5
   5-O-(1-Carboxyvinyl)-3-phosphoshikimate => Phosphate + Chorismate  (cytosol)

2. Anthranilate synthase, EC 4.1.3.27
   Chorismate + gln-L => Pyruvate + H+ + glu-L + Anthranilate  (cytosol)

3. Acetyl-CoA:anthranilate acetyltransferase
   Acetyl-CoA + Anthranilate => N-Acetylanthranilate + CoA  (cytosol)

4. Anthranilate phosphoribosyltransferase, EC 2.4.2.18
   Anthranilate + 5-Phospho-alpha-D-ribose 1-diphosphate => N-(5-Phospho-D-ribosyl)anthranilate + Diphosphate  (cytosol)

5. Phenylalanine transaminase, EC 2.6.1.1, 2.6.1.5, 2.6.1.57
   2-Oxoglutarate + phe-L <=> glu-L + Phenylpyruvate  (cytosol)

6. Tryptophanase (L-tryptophan), EC 4.1.99.1
   H2O + trp-L <=> Pyruvate + Indole + Ammonium  (cytosol)

7. Tryptophan synthase (indole), EC 4.2.1.122, 4.2.1.20
   Indole + ser-L => trp-L + H2O  (cytosol)

8. 3-dehydroquinate dehydratase, irreversible, EC 4.2.1.10
   3-Dehydroquinate => H2O + 3-Dehydroshikimate  (cytosol)

9. Shikimate dehydrogenase, EC 1.1.1.25, 1.1.1.282
   3-Dehydroshikimate + H+ + NADPH <=> Shikimate + NADP+  (cytosol)

10. Indole-3-glycerol-phosphate synthase, EC 4.1.1.48
   1-(2-Carboxyphenylamino)-1-deoxy-D-ribulose 5-phosphate + H+ => CO2 + C'-(3-Indolyl)-glycerol 3-phosphate + H2O  (cytosol)

11. Tryptophan synthase (indoleglycerol phosphate), EC 4.1.2.8, 4.2.1.20
   C'-(3-Indolyl)-glycerol 3-phosphate => Indole + Glyceraldehyde 3-phosphate  (cytosol)

12. Prephenate dehydrogenase, EC 1.3.1.12
   NAD+ + Prephenate => CO2 + NADH + 3-(4-Hydroxyphenyl)pyruvate  (cytosol)

13. Prephenate dehydratase, EC 4.2.1.51, 4.2.1.91
   H+ + Prephenate => CO2 + Phenylpyruvate + H2O  (cytosol)

14. Phospho-L-tyrosine phosphatase (periplasmic)
   H2O + Phosphotyrosine => tyr-L + Phosphate  (periplasm)

Subsystem: Tyrosine, Tryptophan, and Phenylalanine Metabolism